One subsystem of SRR9221959.asm1 (Gibbons-Lab/2021_microbiome_course_data), a genome-scale metabolic model of an organism or community that the file does not name: 13 reactions and 8 genes.
The model file names no subsystems; reactions are grouped by the subsystem or pathway that their identifiers have in BiGG, VMH, KEGG or MetaCyc, so a group may be only a fragment of its pathway.

reaction | equation | compartment | EC | gene rule | PMID
3  nucleotidase  3  UMP | 3 UMP + H2O ⇌ Phosphate + Uridine | cytosol | 3.1.3.6 | k79_59_11 | -
3  nucleotidase  3  cMP | 3 CMP + H2O ⇌ Cytidine + Phosphate | cytosol | 3.1.3.6 | k79_59_11 | -
3  nucleotidase  guanosine 3  phosphate | Guanosine 3 phosphate + H2O ⇌ Guanosine + Phosphate | cytosol | 3.1.3.6 | k79_59_11 | -
Deoxycytidine kinase | ATP + Deoxycytidine → ADP + DCMP + H+ | cytosol | 2.7.1.145, 2.7.1.213, 2.7.1.74 | k79_30_48 or k79_9_19 | -
Deoxyinosine kinase | ATP + Deoxyinosine → ADP + DIMP C10H12N4O7P + H+ | cytosol | - | k79_138_53 or k79_9_18 | -
NAD kinase  GTP | GTP + NAD+ → GDP + H+ + NADP+ | cytosol | 2.7.1.23 | k79_96_2 | -
NAD kinase  dATP | DATP + NAD+ → DADP + H+ + NADP+ | cytosol | 2.7.1.23 | k79_96_2 | -
NAD kinase  dGTP | DGTP + NAD+ → DGDP + H+ + NADP+ | cytosol | 2.7.1.23 | k79_96_2 | -
NAD kinase  dCTP | DCTP + NAD+ → DCDP + H+ + NADP+ | cytosol | 2.7.1.23 | k79_96_2 | -
NAD kinase  dTTP | DTTP + NAD+ → DTDP + H+ + NADP+ | cytosol | 2.7.1.23 | k79_96_2 | -
Phosphoribosylformylglycinamidine synthase | ATP + N2-Formyl-N1-(5-phospho-D-ribosyl)glycinamide + L-Glutamine + H2O → ADP + 2-(Formamido)-N1-(5-phospho-D-ribosyl)acetamidine + L-Glutamate + 2 H+ + Phosphate | cytosol | 6.3.5.3 | k79_50_78 | -
Phosphoribosylaminoimidazole synthetase | ATP + 2-(Formamido)-N1-(5-phospho-D-ribosyl)acetamidine → ADP + 5-amino-1-(5-phospho-D-ribosyl)imidazole + H+ + Phosphate | cytosol | 6.3.3.1 | k79_50_81 | -
Uricase | 2 H2O + O2 + Urate → Allantoin + CO2 + Hydrogen peroxide | cytosol | 1.7.3.3 | - | -

Genes: k79_59_11, k79_30_48, k79_9_19, k79_138_53, k79_9_18, k79_96_2, k79_50_81, k79_50_78

Subsystem: Nucleotides and nucleic acids